Riboflavin metabolism in Gardnerella vaginalis
Subsystem of 2702.185 (emmamglass/Gardnerella_Pangenome), a genome-scale metabolic model of Gardnerella vaginalis. It holds 5 reactions and 4 genes.
The model file names no subsystems; reactions are grouped by the subsystem or pathway that their identifiers have in BiGG, VMH, KEGG or MetaCyc, so a group may be only a fragment of its pathway.
Gene identifiers with a prefix, such as clt:CM240_0372, appear to be sequence matches in KEGG and can belong to other species.

1. 5-amino-6-(5-phosphoribitylamino)uracil phosphatase (rxn31834_c), EC 3.1.3.-, 3.1.3.104
   5-Amino-6--5-phosphoribitylaminouracil + H2O → 4--1-D-Ribitylamino-5-aminouracil + Phosphate  (cytosol)
   Genes: clt:CM240_0372

2. Fad Pyrophosphatase (rxn33436_c), EC 3.6.1.18, 3.6.1.9
   H2O + FAD → AMP + FMN + 2 H+  (cytosol)

3. ATP:riboflavin 5'-phosphotransferase (rxn32424_c), EC 2.7.1.26
   Riboflavin + ATP ⇌ FMN + ADP  (cytosol)
   Genes: pra:PALO_10240 or sbr:SY1_23010 or gvg:HMPREF0421_20346

4. Fmn Hydrolase (rxn38689_c), EC 3.1.3.-, 3.1.3.102, 3.1.3.2
   H2O + FMN → Phosphate + H+ + Riboflavin  (cytosol)
   Genes: pra:PALO_10240

5. ATP:FMN adenylyltransferase (rxn33129_c), EC 2.7.7.2
   ATP + FMN → FAD + PPi  (cytosol)
   Genes: sbr:SY1_23010 or gvg:HMPREF0421_20346

Genes: clt:CM240_0372, pra:PALO_10240, sbr:SY1_23010, gvg:HMPREF0421_20346